A KEGG organism pathway
Organism: Beggiatoa leptomitoformis (Prokaryotes > Bacteria > other Gammaproteobacteria > Beggiatoa)
Genes are placed on KEGG's reference pathway by orthology. The organism may not use every step.

Reaction sequence 1:
Step 1: Pyruvate => (S)-2-Acetolactate. (S)-2-Acetolactate + CO2 <=> 2 Pyruvate (R00226, EC 2.2.1.6). Catalysed by acetolactate synthase I/II/III large subunit: AL038_07245, AL038_14910; acetolactate synthase I/III small subunit: ilvN (AL038_14915).
Step 2: (S)-2-Acetolactate <=> 3-Hydroxy-3-methyl-2-oxobutanoic acid (R05071, EC 1.1.1.86). Catalysed by ketol-acid reductoisomerase: ilvC (AL038_14920).
Step 3: 3-Hydroxy-3-methyl-2-oxobutanoic acid => (R)-2,3-Dihydroxy-3-methylbutanoate. (R)-2,3-Dihydroxy-3-methylbutanoate + NADP+ <=> 3-Hydroxy-3-methyl-2-oxobutanoic acid + NADPH + H+ (R04440, EC 1.1.1.86). Catalysed by ketol-acid reductoisomerase: ilvC.
* Alternative to steps 2-3: (S)-2-Acetolactate => (R)-2,3-Dihydroxy-3-methylbutanoate. (R)-2,3-Dihydroxy-3-methylbutanoate + NADP+ <=> (S)-2-Acetolactate + NADPH + H+ (R04439, EC 1.1.1.86). Catalysed by ketol-acid reductoisomerase: ilvC.
Step 4: (R)-2,3-Dihydroxy-3-methylbutanoate => 3-Methyl-2-oxobutanoic acid. (R)-2,3-Dihydroxy-3-methylbutanoate <=> 3-Methyl-2-oxobutanoic acid + H2O (R04441, EC 4.2.1.9). Catalysed by dihydroxy-acid dehydratase: ilvD (AL038_00475).
Step 5: 3-Methyl-2-oxobutanoic acid <=> L-Valine. L-Valine + 2-Oxoglutarate <=> 3-Methyl-2-oxobutanoic acid + L-Glutamate (R01214, EC 2.6.1.42). Catalysed by branched-chain amino acid aminotransferase: AL038_01065.
Step 6: New starting compound: 2-Oxobutanoate => (S)-2-Aceto-2-hydroxybutanoate. Pyruvate + 2-Oxobutanoate <=> (S)-2-Aceto-2-hydroxybutanoate + CO2 (R08648, EC 2.2.1.6). Catalysed by acetolactate synthase I/II/III large subunit: AL038_07245, AL038_14910; acetolactate synthase I/III small subunit: ilvN.
Step 7: (S)-2-Aceto-2-hydroxybutanoate <=> (R)-3-Hydroxy-3-methyl-2-oxopentanoate (R05069, EC 1.1.1.86). Catalysed by ketol-acid reductoisomerase: ilvC.
Step 8: (R)-3-Hydroxy-3-methyl-2-oxopentanoate => (R)-2,3-Dihydroxy-3-methylpentanoate. (R)-2,3-Dihydroxy-3-methylpentanoate + NADP+ <=> (R)-3-Hydroxy-3-methyl-2-oxopentanoate + NADPH + H+ (R05068, EC 1.1.1.86). Catalysed by ketol-acid reductoisomerase: ilvC.
Step 9: (R)-2,3-Dihydroxy-3-methylpentanoate => (S)-3-Methyl-2-oxopentanoic acid. (R)-2,3-Dihydroxy-3-methylpentanoate <=> (S)-3-Methyl-2-oxopentanoic acid + H2O (R05070, EC 4.2.1.9). Catalysed by dihydroxy-acid dehydratase: ilvD.
Step 10: (S)-3-Methyl-2-oxopentanoic acid <=> L-Isoleucine. L-Isoleucine + 2-Oxoglutarate <=> (S)-3-Methyl-2-oxopentanoic acid + L-Glutamate (R02199, EC 2.6.1.42). Catalysed by branched-chain amino acid aminotransferase: AL038_01065.

Reaction sequence 2:
Step 1: Oxaloacetate + Acetyl-CoA => Citrate. Citrate + CoA <=> Acetyl-CoA + H2O + Oxaloacetate (R00351, EC 2.3.3.1, 2.3.3.5). Catalysed by citrate synthase: AL038_13740; 2-methylcitrate synthase: prpC (AL038_18035).
Step 2: Citrate => Isocitrate. Citrate <=> cis-Aconitate + H2O (R01325, EC 4.2.1.3). Catalysed by aconitate hydratase 2 / 2-methylisocitrate dehydratase: acnB (AL038_04950). Then: Isocitrate <=> cis-Aconitate + H2O (R01900, EC 4.2.1.3). Catalysed by aconitate hydratase 2 / 2-methylisocitrate dehydratase: acnB. Alternatively: Citrate <=> Isocitrate (R01324, EC 4.2.1.3). Catalysed by aconitate hydratase 2 / 2-methylisocitrate dehydratase: acnB.
Step 3: Isocitrate => 2-Oxoglutarate. Isocitrate + NADP+ <=> Oxalosuccinate + NADPH + H+ (R01899, EC 1.1.1.42). Catalysed by isocitrate dehydrogenase: icd (AL038_06875). Then: Oxalosuccinate <=> 2-Oxoglutarate + CO2 (R00268, EC 1.1.1.42). Catalysed by isocitrate dehydrogenase: icd. Alternatively: Isocitrate + NADP+ <=> 2-Oxoglutarate + CO2 + NADPH + H+ (R00267, EC 1.1.1.42). Catalysed by isocitrate dehydrogenase: icd.

Reaction sequence 3:
Step 1: L-Glutamate => N-Acetyl-L-glutamate. Acetyl-CoA + L-Glutamate <=> CoA + N-Acetyl-L-glutamate (R00259, EC 2.3.1.1). Catalysed by glutamate N-acetyltransferase / amino-acid N-acetyltransferase: argJ (AL038_00435); amino-acid N-acetyltransferase: AL038_14535.
Step 2: N-Acetyl-L-glutamate => N-Acetyl-L-glutamate 5-phosphate. ATP + N-Acetyl-L-glutamate <=> ADP + N-Acetyl-L-glutamate 5-phosphate (R02649, EC 2.7.2.8). Catalysed by acetylglutamate kinase: argB (AL038_02925).
Step 3: N-Acetyl-L-glutamate 5-phosphate => N-Acetyl-L-glutamate 5-semialdehyde. N-Acetyl-L-glutamate 5-semialdehyde + Orthophosphate + NADP+ <=> N-Acetyl-L-glutamate 5-phosphate + NADPH + H+ (R03443, EC 1.2.1.38). Catalysed by N-acetyl-gamma-glutamyl-phosphate reductase: AL038_17720.
Step 4: N-Acetyl-L-glutamate 5-semialdehyde => N-Acetylornithine. N-Acetylornithine + 2-Oxoglutarate <=> N-Acetyl-L-glutamate 5-semialdehyde + L-Glutamate (R02283, EC 2.6.1.11). Catalysed by acetylornithine/N-succinyldiaminopimelate aminotransferase: AL038_07865.
Step 5: N-Acetylornithine => L-Ornithine. N-Acetylornithine + H2O <=> Acetate + L-Ornithine (R00669, EC 3.5.1.16). Catalysed by acetylornithine deacetylase: argE (AL038_10345), argE (AL038_14085). Alternatively: N-Acetylornithine + L-Glutamate <=> L-Ornithine + N-Acetyl-L-glutamate (R02282, EC 2.3.1.35). Catalysed by glutamate N-acetyltransferase / amino-acid N-acetyltransferase: argJ.

Reaction sequence 4:
Step 1: Pyruvate => (R)-2-Methylmalate. Acetyl-CoA + Pyruvate + H2O <=> (R)-2-Methylmalate + CoA (R07399, EC 2.3.3.21). Catalysed by (R)-citramalate synthase: AL038_13250.
Step 2: (R)-2-Methylmalate => 2-Methylmaleate. (R)-2-Methylmalate <=> 2-Methylmaleate + H2O (R03896, EC 4.2.1.35). Catalysed by 3-isopropylmalate/(R)-2-methylmalate dehydratase large subunit: leuC (AL038_07590); 3-isopropylmalate/(R)-2-methylmalate dehydratase small subunit: leuD (AL038_06150).
Step 3: 2-Methylmaleate => D-erythro-3-Methylmalate. 2-Methylmaleate + H2O <=> D-erythro-3-Methylmalate (R03898, EC 4.2.1.35). Catalysed by 3-isopropylmalate/(R)-2-methylmalate dehydratase large subunit: leuC; 3-isopropylmalate/(R)-2-methylmalate dehydratase small subunit: leuD.
Step 4: D-erythro-3-Methylmalate => 2-Oxobutanoate. 2-Oxobutanoate + CO2 + NADH + H+ <=> D-erythro-3-Methylmalate + NAD+ (R00994, EC 1.1.1.85). Catalysed by 3-isopropylmalate dehydrogenase: leuB (AL038_06145).

Reaction sequence 5:
Step 1: 3-Methyl-2-oxobutanoic acid + Acetyl-CoA => alpha-Isopropylmalate. alpha-Isopropylmalate + CoA <=> Acetyl-CoA + 3-Methyl-2-oxobutanoic acid + H2O (R01213, EC 2.3.3.13). Catalysed by 2-isopropylmalate synthase: AL038_10745.
Step 2: alpha-Isopropylmalate => (2R,3S)-3-Isopropylmalate. alpha-Isopropylmalate <=> 2-Isopropylmaleate + H2O (R03968, EC 4.2.1.33). Catalysed by 3-isopropylmalate/(R)-2-methylmalate dehydratase large subunit: leuC; 3-isopropylmalate/(R)-2-methylmalate dehydratase small subunit: leuD. Then: (2R,3S)-3-Isopropylmalate <=> 2-Isopropylmaleate + H2O (R04001, EC 4.2.1.33). Catalysed by 3-isopropylmalate/(R)-2-methylmalate dehydratase large subunit: leuC; 3-isopropylmalate/(R)-2-methylmalate dehydratase small subunit: leuD.
Step 3: (2R,3S)-3-Isopropylmalate => 4-Methyl-2-oxopentanoate. (2R,3S)-3-Isopropylmalate + NAD+ <=> (2S)-2-Isopropyl-3-oxosuccinate + NADH + H+ (R04426, EC 1.1.1.85). Catalysed by 3-isopropylmalate dehydrogenase: leuB. Then: 4-Methyl-2-oxopentanoate + CO2 <=> (2S)-2-Isopropyl-3-oxosuccinate (R01652). Non-enzymatic.

Further reactions:
* L-Aspartate => 4-Phospho-L-aspartate. ATP + L-Aspartate <=> ADP + 4-Phospho-L-aspartate (R00480, EC 2.7.2.4). Catalysed by aspartate kinase: AL038_02675.
* 4-Phospho-L-aspartate => L-Aspartate 4-semialdehyde. L-Aspartate 4-semialdehyde + Orthophosphate + NADP+ <=> 4-Phospho-L-aspartate + NADPH + H+ (R02291, EC 1.2.1.11). Catalysed by aspartate-semialdehyde dehydrogenase: AL038_06140.
* Links 2-Oxoglutarate + L-Phenylalanine and L-Glutamate + Phenylpyruvate. L-Phenylalanine + 2-Oxoglutarate <=> Phenylpyruvate + L-Glutamate (R00694, EC 2.6.1.1). Catalysed by aspartate aminotransferase: AL038_02135.
* Links 2-Oxoglutarate + L-Tyrosine and L-Glutamate + 3-(4-Hydroxyphenyl)pyruvate. L-Tyrosine + 2-Oxoglutarate <=> 3-(4-Hydroxyphenyl)pyruvate + L-Glutamate (R00734, EC 2.6.1.1). Catalysed by aspartate aminotransferase: AL038_02135.
* 2-Oxoglutarate => Succinyl-CoA. 2-Oxoglutarate + CoA + NAD+ <=> Succinyl-CoA + CO2 + NADH + H+ (R08549, EC 1.2.1.105). Catalysed by 2-oxoglutarate dehydrogenase E1 component: AL038_03320; dihydrolipoyl dehydrogenase: lpdA (AL038_03310), lpdA (AL038_03490); 2-oxoglutarate dehydrogenase E2 component (dihydrolipoamide succinyltransferase): odhB (AL038_03315).
* 2-Oxoadipate => Glutaryl-CoA. 2-Oxoadipate + CoA + NAD+ <=> Glutaryl-CoA + CO2 + NADH + H+ (R01933, EC 1.2.1.-). Catalysed by dihydrolipoyl dehydrogenase: lpdA; 2-oxoglutarate dehydrogenase E2 component (dihydrolipoamide succinyltransferase): odhB.
* 2-Oxoadipate <=> L-2-Aminoadipate. L-2-Aminoadipate + 2-Oxoglutarate <=> 2-Oxoadipate + L-Glutamate (R01939, EC 2.6.1.39). Catalysed by 2-aminoadipate transaminase: AL038_03370.
* Pyruvate => Acetyl-CoA. Pyruvate + CoA + NAD+ <=> Acetyl-CoA + CO2 + NADH + H+ (R00209, EC 1.2.1.104). Catalysed by pyruvate dehydrogenase E1 component: aceE (AL038_00885); dihydrolipoyl dehydrogenase: lpdA; pyruvate dehydrogenase E2 component (dihydrolipoyllysine-residue acetyltransferase): aceF (AL038_00880).
* 3-Methyl-2-oxobutanoic acid => 2-Methylpropanoyl-CoA. 3-Methyl-2-oxobutanoic acid + CoA + NAD+ <=> 2-Methylpropanoyl-CoA + CO2 + NADH + H+ (R01210, EC 1.2.1.25). Catalysed by dihydrolipoyl dehydrogenase: lpdA.
* 2-Oxobutanoate <=> (S)-2-Aminobutanoate. (S)-2-Aminobutanoate + 2-Oxoglutarate <=> 2-Oxobutanoate + L-Glutamate (R10991, EC 2.6.1.42). Catalysed by branched-chain amino acid aminotransferase: AL038_01065.
* (S)-3-Methyl-2-oxopentanoic acid => (S)-2-Methylbutanoyl-CoA. (S)-3-Methyl-2-oxopentanoic acid + CoA + NAD+ <=> (S)-2-Methylbutanoyl-CoA + CO2 + NADH + H+ (R03171, EC 1.2.1.25). Catalysed by dihydrolipoyl dehydrogenase: lpdA.
* Oxaloacetate <=> L-Aspartate. L-Aspartate + 2-Oxoglutarate <=> Oxaloacetate + L-Glutamate (R00355, EC 2.6.1.1). Catalysed by aspartate aminotransferase: AL038_02135.
* alpha-Isopropylmalate => (2R,3S)-3-Isopropylmalate. (2R,3S)-3-Isopropylmalate <=> alpha-Isopropylmalate (R10170, EC 4.2.1.33). Catalysed by 3-isopropylmalate/(R)-2-methylmalate dehydratase large subunit: leuC; 3-isopropylmalate/(R)-2-methylmalate dehydratase small subunit: leuD.
* (2R,3S)-3-Isopropylmalate => 4-Methyl-2-oxopentanoate. (2R,3S)-3-Isopropylmalate + NAD+ <=> 4-Methyl-2-oxopentanoate + CO2 + NADH + H+ (R10052, EC 1.1.1.85). Catalysed by 3-isopropylmalate dehydrogenase: leuB.
* 4-Methyl-2-oxopentanoate <=> L-Leucine. L-Leucine + 2-Oxoglutarate <=> 4-Methyl-2-oxopentanoate + L-Glutamate (R01090, EC 2.6.1.42). Catalysed by branched-chain amino acid aminotransferase: AL038_01065.
* 4-Methyl-2-oxopentanoate => 3-Methylbutanoyl-CoA. 4-Methyl-2-oxopentanoate + CoA + NAD+ <=> 3-Methylbutanoyl-CoA + CO2 + NADH + H+ (R01651, EC 1.2.1.25). Catalysed by dihydrolipoyl dehydrogenase: lpdA.
* L-Alanine <=> Pyruvate. L-Alanine + Glyoxylate <=> Pyruvate + Glycine (R00369, EC 2.6.1.-). Catalysed by 2-aminoadipate transaminase: AL038_03370.
* 2-(2'-Methylthio)ethylmalic acid <=> 3-(2'-Methylthio)ethylmalic acid (R08620, EC 4.2.1.170). Catalysed by 3-isopropylmalate/(R)-2-methylmalate dehydratase large subunit: leuC.
* Links 2-Oxo-5-methylthiopentanoic acid and Homomethionine. 2-Oxo-5-methylthiopentanoic acid + L-Amino acid <=> Homomethionine + 2-Oxo acid (R08622, EC 2.6.1.-). Catalysed by branched-chain amino acid aminotransferase: AL038_01065.
* 2-(3'-Methylthio)propylmalic acid <=> 3-(3'-Methylthio)propylmalic acid (R08624, EC 4.2.1.170). Catalysed by 3-isopropylmalate/(R)-2-methylmalate dehydratase large subunit: leuC.
* Links 2-Oxo-6-methylthiohexanoic acid and Dihomomethionine. 2-Oxo-6-methylthiohexanoic acid + L-Amino acid <=> Dihomomethionine + 2-Oxo acid (R08626, EC 2.6.1.-). Catalysed by branched-chain amino acid aminotransferase: AL038_01065.
* 2-(4'-Methylthio)butylmalic acid <=> 3-(4'-Methylthio)butylmalic acid (R08628, EC 4.2.1.170). Catalysed by 3-isopropylmalate/(R)-2-methylmalate dehydratase large subunit: leuC.
* 2-(5'-Methylthio)pentylmalic acid <=> 3-(5'-Methylthio)pentylmalic acid (R08634, EC 4.2.1.170). Catalysed by 3-isopropylmalate/(R)-2-methylmalate dehydratase large subunit: leuC.
* 2-(6'-Methylthio)hexylmalic acid <=> 3-(6'-Methylthio)hexylmalic acid (R08641, EC 4.2.1.170). Catalysed by 3-isopropylmalate/(R)-2-methylmalate dehydratase large subunit: leuC.
* 2-(7'-Methylthio)heptylmalic acid <=> 3-(7'-Methylthio)heptylmalic acid (R08645, EC 4.2.1.170). Catalysed by 3-isopropylmalate/(R)-2-methylmalate dehydratase large subunit: leuC.

The pathway described above: 2-Oxocarboxylic acid metabolism - Beggiatoa leptomitoformis
KEGG pathway blep01210
Class: Pathway map

2-Oxocarboxylic acids, also called 2-oxo acids and alpha-keto acids, are the most elementary set of metabolites that includes pyruvate (2-oxopropanoate), 2-oxobutanoate, oxaloacetate (2-oxosuccinate) and 2-oxoglutarate. This diagram illustrates the architecture of chain extension and modification reaction modules for 2-oxocarboxylic acids. The chain extension module RM001 is a tricarboxylic pathway where acetyl-CoA derived carbon is used to extend the chain length by one. The chain modification modules RM002 (including RM032) and RM033, together with a reductive amination step (RC00006 or RC00036), generate basic and branched-chain amino acids, respectively. The modification module RM030 is used in the biosynthesis of glucosinolates, a class of plant secondary metabolites, for conversion to oxime followed by addition of thio-glucose moiety. Furthermore, the chain extension from 2-oxoadipate to 2-oxosuberate is followed by coenzyme B biosynthesis in methonogenic archaea.

Modules complete in this genome:
* Valine/isoleucine biosynthesis, pyruvate => valine / 2-oxobutanoate => isoleucine (M00019)
* Ornithine biosynthesis, glutamate => ornithine (M00028)
* Citrate cycle, first carbon oxidation, oxaloacetate => 2-oxoglutarate (M00010)
* Citrate cycle, second carbon oxidation, 2-oxoglutarate => oxaloacetate (M00011)
* Isoleucine biosynthesis, pyruvate => 2-oxobutanoate (M00535)
* Leucine biosynthesis, 2-oxoisovalerate => 2-oxoisocaproate (M00432)
* Pyruvate oxidation, pyruvate => acetyl-CoA (M00307)

Related pathways:
* Citrate cycle (TCA cycle); Arginine biosynthesis; Alanine, aspartate and glutamate metabolism; Glycine, serine and threonine metabolism; Cysteine and methionine metabolism; Valine, leucine and isoleucine biosynthesis; Lysine biosynthesis; Lysine degradation; Pyruvate metabolism; Propanoate metabolism; Methane metabolism
